A KEGG organism pathway
Organism: Desulfovibrio sp. 86 (Prokaryotes > Bacteria > Thermodesulfobacteriota > Desulfovibrio)
The steps and any description are KEGG's general ones. This genome's genes are matched to them by orthology.
Only part of this genome's gene assignments is listed here.

Reaction sequence 1 (genes listed for only part of it):
1) Phosphoenolpyruvate + D-Erythrose 4-phosphate => 2-Dehydro-3-deoxy-D-arabino-heptonate 7-phosphate. Reaction R01826.
2) 2-Dehydro-3-deoxy-D-arabino-heptonate 7-phosphate => 3-Dehydroquinate. Reaction R03083.
3) 3-Dehydroquinate <=> 3-Dehydroshikimate. 3-Dehydroquinate <=> 3-Dehydroshikimate + H2O (R03084, EC 4.2.1.10). Catalysed by 3-dehydroquinate dehydratase II: aroQ (DESU86_1200).
4) 3-Dehydroshikimate <=> Shikimate. Reaction R02413.
5) Shikimate => Shikimate 3-phosphate. ATP + Shikimate <=> ADP + Shikimate 3-phosphate (R02412, EC 2.7.1.71). Catalysed by shikimate kinase: aroK (DESU86_1057), aroK (DESU86_1293).
6) Shikimate 3-phosphate <=> 5-O-(1-Carboxyvinyl)-3-phosphoshikimate. Phosphoenolpyruvate + Shikimate 3-phosphate <=> Orthophosphate + 5-O-(1-Carboxyvinyl)-3-phosphoshikimate (R03460, EC 2.5.1.19). Catalysed by 3-phosphoshikimate 1-carboxyvinyltransferase: aroA (DESU86_2008).
7) 5-O-(1-Carboxyvinyl)-3-phosphoshikimate => Chorismate. 5-O-(1-Carboxyvinyl)-3-phosphoshikimate <=> Chorismate + Orthophosphate (R01714, EC 4.2.3.5). Catalysed by chorismate synthase: aroC (DESU86_1744).

Further reactions:
* Chorismate => Anthranilate. Chorismate + Ammonia <=> Anthranilate + Pyruvate + H2O (R00985, EC 4.1.3.27). Catalysed by anthranilate synthase component I: trpE (DESU86_2875).
* Chorismate => Anthranilate. Chorismate + L-Glutamine <=> Anthranilate + Pyruvate + L-Glutamate (R00986, EC 4.1.3.27). Catalysed by anthranilate synthase component I: trpE.
* Indoleglycerol phosphate <=> L-Tryptophan. L-Serine + Indoleglycerol phosphate <=> L-Tryptophan + D-Glyceraldehyde 3-phosphate + H2O (R02722, EC 4.2.1.20). Catalysed by tryptophan synthase alpha chain: trpA (DESU86_2880).
* Chorismate <=> Prephenate (R01715, EC 5.4.99.5). Catalysed by chorismate mutase / prephenate dehydratase: DESU86_2009.
* Prephenate => Phenylpyruvate. Prephenate <=> Phenylpyruvate + H2O + CO2 (R01373, EC 4.2.1.51). Catalysed by chorismate mutase / prephenate dehydratase: DESU86_2009.
* Phenylpyruvate <=> L-Phenylalanine. L-Phenylalanine + 2-Oxoglutarate <=> Phenylpyruvate + L-Glutamate (R00694, EC 2.6.1.1, 2.6.1.9). Catalysed by aspartate aminotransferase: aspC (DESU86_1404); histidinol-phosphate aminotransferase: hisC (DESU86_2500).
* 3-(4-Hydroxyphenyl)pyruvate <=> L-Tyrosine. L-Tyrosine + 2-Oxoglutarate <=> 3-(4-Hydroxyphenyl)pyruvate + L-Glutamate (R00734, EC 2.6.1.1, 2.6.1.9). Catalysed by aspartate aminotransferase: aspC; histidinol-phosphate aminotransferase: hisC.
* L-Arogenate => L-Phenylalanine. L-Arogenate <=> L-Phenylalanine + H2O + CO2 (R00691, EC 4.2.1.51). Catalysed by chorismate mutase / prephenate dehydratase: DESU86_2009.
* Indoleglycerol phosphate <=> Indole. Indoleglycerol phosphate <=> Indole + D-Glyceraldehyde 3-phosphate (R02340, EC 4.2.1.20). Catalysed by tryptophan synthase alpha chain: trpA.
* Indole => L-Tryptophan. L-Serine + Indole <=> L-Tryptophan + H2O (R00674, EC 4.2.1.20). Catalysed by tryptophan synthase alpha chain: trpA.
* 6-Deoxy-5-ketofructose 1-phosphate + L-Aspartate 4-semialdehyde => 2-Amino-3,7-dideoxy-D-threo-hept-6-ulosonic acid. L-Aspartate 4-semialdehyde + 6-Deoxy-5-ketofructose 1-phosphate <=> 2-Amino-3,7-dideoxy-D-threo-hept-6-ulosonic acid + Hydroxypyruvaldehyde phosphate (R08568, EC 2.2.1.10). Catalysed by fructose-bisphosphate aldolase / 2-amino-3,7-dideoxy-D-threo-hept-6-ulosonate synthase: aroA (DESU86_2011).

This pathway is Phenylalanine, tyrosine and tryptophan biosynthesis - Desulfovibrio sp. 86.
KEGG pathway delf00400
Class: Metabolism > Amino acid metabolism
